Energy Production and Conversion in an organism or community that the file does not name
Subsystem of SRR9219963.asm1 (Gibbons-Lab/2021_microbiome_course_data), a genome-scale metabolic model of an organism or community that the file does not name. It holds 5 reactions and 6 genes.
The model file names no subsystems; reactions are grouped by the subsystem or pathway that their identifiers have in BiGG, VMH, KEGG or MetaCyc, so a group may be only a fragment of its pathway.

1. Salicin 6-phosphate glucohydrolase
   H2O + Salicin 6-phosphate <-> 2-(Hydroxymethyl)phenol + Beta D glucose 6 phosphate  (cytosol)
   Genes: k141_14_15

2. Acetolactate synthase, EC 2.2.1.6
   H+ + Pyruvate + Thiamine diphosphate -> CO2 + Hydroxy ethyl Thiamin diphosphate  (cytosol)
   Genes: k141_10_55 and k141_10_56

3. Glyceraldehyde-3-phosphate dehydrogenase
   Glyceraldehyde 3-phosphate + NAD+ + Phosphate -> 3-Phospho-D-glyceroyl phosphate + NADH + H+  (cytosol)
   Genes: k141_80_13

4. Phosphofructokinase (s7p)
   ATP + Sedoheptulose 7-phosphate -> ADP + Sedoheptulose 1,7-bisphosphate + H+  (cytosol)
   Genes: k141_180_16

5. Pyruvate:menaquinone oxidoreductase
   H2O + Menaquinone 7 + Pyruvate -> Acetate + CO2 + Menaquinol 7  (cytosol)
   Genes: k141_4_5

Genes: k141_14_15, k141_10_55, k141_10_56, k141_80_13, k141_180_16, k141_4_5